One subsystem of Shigella_dysenteriae_M131649_SEED_model (yw595/SEED), a genome-scale metabolic model of Shigella dysenteriae M131649: 4 reactions and 4 genes.

reaction | equation | compartment | EC | gene rule | PMID
Lactose galactohydrolase | H2O + LACT <-> D-Glucose + Galactose | cytosol | 3.2.1.23 | peg.2825 | -
alpha-D-Glucose 1-epimerase | D-Glucose <-> beta-D-Glucose | cytosol | 5.1.3.3 | peg.3573 | -
ATP:D-galactose 1-phosphotransferase | ATP + Galactose <-> ADP + D-Galactose 1-phosphate | cytosol | 2.7.1.6 | peg.3572 | -
UTP:alpha-D-hexose-1-phosphate uridylyltransferase | UTP + D-Galactose 1-phosphate <-> PPi + UDP-galactose | cytosol | 2.7.7.10 | peg.3571 | -

Genes: peg.2825, peg.3571, peg.3573, peg.3572

Subsystem: Lactose and Galactose Uptake and Utilization